# Folate transport and metabolism - Bordetella bronchiseptica RB50
KEGG pathway bbr04981
Organism: Bordetella bronchiseptica RB50 (Prokaryotes > Bacteria > Betaproteobacteria > Bordetella)
Projected from a reference pathway through KEGG orthologs, so not all of it need apply to this organism.
Class: Organismal Systems > Digestive system

[Genes]
BB0205: 5-formyltetrahydrofolate cyclo-ligase family protein [K01934; EC 6.3.3.2]
folA (BB0871): dihydrofolate reductase [K00287; EC 1.5.1.3]
glyA (BB0708): serine hydroxymethyltransferase [K00600; EC 2.1.2.1]
glyA (BB4348): serine hydroxymethyltransferase [K00600; EC 2.1.2.1]
BB0872: putative thymidylate synthase [K00560; EC 2.1.1.45]
metH (BB4456): 5-methyltetrahydrofolate--homocysteine methyltransferase [K00548; EC 2.1.1.13]
